fatty acid alpha-oxidation I (plants) in an organism or community that the file does not name
Subsystem of Mada106 (Talon-Jost/SynCom), a genome-scale metabolic model of an organism or community that the file does not name. It holds 23 reactions and 12 genes.

1. 2,5-dioxopentanoate:NADP+ 5-oxidoreductase, EC 1.2.1.26
   H2O + NADP + 2,5-Dioxopentanoate ⇌ 2 H+ + 2-Oxoglutarate + NADPH  (cytosol)
   Genes: gnl_DSMZ_unitig_0_quiver_consensus_1021411_1022826 or gnl_DSMZ_unitig_0_quiver_consensus_1032980_1034398 or gnl_DSMZ_unitig_0_quiver_consensus_1567961_1566486 or gnl_DSMZ_unitig_0_quiver_consensus_2459018_2457528 or gnl_DSMZ_unitig_0_quiver_consensus_2879809_2881311 or gnl_DSMZ_unitig_0_quiver_consensus_3071914_3070475 or gnl_DSMZ_unitig_0_quiver_consensus_3193510_3192083
   KEGG R00264; MetaNetX MNXR106443

2. Acetaldehyde:NAD+ oxidoreductase, EC 1.2.1.5
   H2O + NAD + Acetaldehyde → 2 H+ + NADH + Acetate  (cytosol)
   Genes: gnl_DSMZ_unitig_0_quiver_consensus_1021363_1022832 or gnl_DSMZ_unitig_0_quiver_consensus_1032980_1034398 or gnl_DSMZ_unitig_0_quiver_consensus_1567961_1566486 or gnl_DSMZ_unitig_0_quiver_consensus_2459042_2457567 or gnl_DSMZ_unitig_0_quiver_consensus_2879809_2881311 or gnl_DSMZ_unitig_0_quiver_consensus_3071914_3070475
   KEGG R00710; MetaNetX MNXR95749

3. 3-aminopropanal:NAD+ oxidoreductase, EC 1.2.1.19, 1.5.1.35
   2 H+ + NADH + beta-Alanine ⇌ H2O + NAD + 3-Aminopropanal  (cytosol)
   Genes: gnl_DSMZ_unitig_0_quiver_consensus_1021417_1022817 or gnl_DSMZ_unitig_0_quiver_consensus_1032980_1034398 or gnl_DSMZ_unitig_0_quiver_consensus_1567961_1566486 or gnl_DSMZ_unitig_0_quiver_consensus_2459042_2457567 or gnl_DSMZ_unitig_0_quiver_consensus_2879809_2881311 or gnl_DSMZ_unitig_0_quiver_consensus_3071914_3070475
   KEGG R00904; MetaNetX MNXR95748

4. D-Glyceraldehyde:NAD+ oxidoreductase, EC 1.2.1.3, 1.1.1.70
   H2O + NAD + D-Glyceraldehyde → 2 H+ + NADH + Glycerate  (cytosol)
   Genes: gnl_DSMZ_unitig_0_quiver_consensus_1021411_1022826 or gnl_DSMZ_unitig_0_quiver_consensus_1032980_1034398 or gnl_DSMZ_unitig_0_quiver_consensus_1567961_1566486 or gnl_DSMZ_unitig_0_quiver_consensus_2879809_2881311 or gnl_DSMZ_unitig_0_quiver_consensus_3071914_3070475
   KEGG R01752; MetaNetX MNXR100310

5. 4-Aminobutyraldehyde:NAD+ oxidoreductase, EC 1.2.1.3, 1.1.1.70
   H2O + NADP + 4-Aminobutanal → 2 H+ + NADPH + GABA  (cytosol)
   Genes: gnl_DSMZ_unitig_0_quiver_consensus_1021411_1022826 or gnl_DSMZ_unitig_0_quiver_consensus_1032980_1034398 or gnl_DSMZ_unitig_0_quiver_consensus_1567961_1566486 or gnl_DSMZ_unitig_0_quiver_consensus_2879809_2881311 or gnl_DSMZ_unitig_0_quiver_consensus_3071914_3070475
   KEGG R01986; MetaNetX MNXR94991

6. 4-aminobutanal:NAD+ 1-oxidoreductase, EC 1.2.1.19, 1.5.1.35
   H2O + NAD + 4-Aminobutanal → 2 H+ + NADH + GABA  (cytosol)
   Genes: gnl_DSMZ_unitig_0_quiver_consensus_1021417_1022817 or gnl_DSMZ_unitig_0_quiver_consensus_1032980_1034398 or gnl_DSMZ_unitig_0_quiver_consensus_1567961_1566486 or gnl_DSMZ_unitig_0_quiver_consensus_2879809_2881311 or gnl_DSMZ_unitig_0_quiver_consensus_3071914_3070475
   KEGG R02549; MetaNetX MNXR95191

7. Indole-3-acetaldehyde:NAD+ oxidoreductase, EC 1.2.1.3, 1.1.1.70
   H2O + NAD + Indoleacetaldehyde ⇌ 2 H+ + NADH + Indoleacetate  (cytosol)
   Genes: gnl_DSMZ_unitig_0_quiver_consensus_1021411_1022826 or gnl_DSMZ_unitig_0_quiver_consensus_1032980_1034398 or gnl_DSMZ_unitig_0_quiver_consensus_1567961_1566486 or gnl_DSMZ_unitig_0_quiver_consensus_2879809_2881311 or gnl_DSMZ_unitig_0_quiver_consensus_3071914_3070475
   KEGG R02678; MetaNetX MNXR95744

8. 2-Propyn-1-al:NAD+ oxidoreductase, EC 1.2.1.3, 1.1.1.70
   H2O + NAD + 2-Propyn-1-al ⇌ 2 H+ + NADH + Propynoate  (cytosol)
   Genes: gnl_DSMZ_unitig_0_quiver_consensus_1021411_1022826 or gnl_DSMZ_unitig_0_quiver_consensus_1032980_1034398 or gnl_DSMZ_unitig_0_quiver_consensus_1567961_1566486 or gnl_DSMZ_unitig_0_quiver_consensus_2879809_2881311 or gnl_DSMZ_unitig_0_quiver_consensus_3071914_3070475
   KEGG R02940; MetaNetX MNXR107839

9. D-Glucuronolactone:NAD+ oxidoreductase, EC 1.2.1.3, 1.1.1.70
   2 H2O + NAD + Glucurone → 3 H+ + NADH + D-Glucarate  (cytosol)
   Genes: gnl_DSMZ_unitig_0_quiver_consensus_1021411_1022826 or gnl_DSMZ_unitig_0_quiver_consensus_1032980_1034398 or gnl_DSMZ_unitig_0_quiver_consensus_1567961_1566486 or gnl_DSMZ_unitig_0_quiver_consensus_2879809_2881311 or gnl_DSMZ_unitig_0_quiver_consensus_3071914_3070475
   KEGG R02957; MetaNetX MNXR95753

10. 4-Trimethylammoniobutanal:NAD+ 1-oxidoreductase, EC 1.2.1.47
   H2O + NAD + 4-Trimethylammoniobutanal ⇌ 2 H+ + NADH + gamma-butyrobetaine  (cytosol)
   Genes: gnl_DSMZ_unitig_0_quiver_consensus_1021411_1022826 or gnl_DSMZ_unitig_0_quiver_consensus_1032977_1034404 or gnl_DSMZ_unitig_0_quiver_consensus_1567967_1566525 or gnl_DSMZ_unitig_0_quiver_consensus_2459018_2457528 or gnl_DSMZ_unitig_0_quiver_consensus_2879809_2881311 or gnl_DSMZ_unitig_0_quiver_consensus_3071914_3070475 or gnl_DSMZ_unitig_0_quiver_consensus_3193510_3192083
   KEGG R03283; MetaNetX MNXR108074

11. 3,4-Dihydroxyphenylacetaldehyde:NAD+ oxidoreductase, EC 1.2.1.29
   H2O + NAD + Protocatechuatealdehyde ⇌ 2 H+ + NADH + Homoprotocatechuate  (cytosol)
   Genes: gnl_DSMZ_unitig_0_quiver_consensus_1021363_1022832 or gnl_DSMZ_unitig_0_quiver_consensus_1032980_1034398 or gnl_DSMZ_unitig_0_quiver_consensus_1567961_1566486 or gnl_DSMZ_unitig_0_quiver_consensus_2459042_2457567 or gnl_DSMZ_unitig_0_quiver_consensus_2879809_2881311 or gnl_DSMZ_unitig_0_quiver_consensus_3071914_3070475
   KEGG R03300; MetaNetX MNXR94831

12. (S)-Methylmalonate semialdehyde:NAD+ oxidoreductase, EC 1.2.1.3, 1.1.1.70
   H2O + NAD + 3-Oxo-2-methylpropanoate ⇌ 2 H+ + NADH + Methylmalonate  (cytosol)
   Genes: gnl_DSMZ_unitig_0_quiver_consensus_1021411_1022826 or gnl_DSMZ_unitig_0_quiver_consensus_1032980_1034398 or gnl_DSMZ_unitig_0_quiver_consensus_1567961_1566486 or gnl_DSMZ_unitig_0_quiver_consensus_2879809_2881311 or gnl_DSMZ_unitig_0_quiver_consensus_3071914_3070475

13. Imidazole acetaldehyde:NAD+ oxidoreductase, EC 1.2.1.3, 1.1.1.70
   H2O + NAD + Imidazole acetaldehyde ⇌ 2 H+ + NADH + 4-Imidazoleacetate  (cytosol)
   Genes: gnl_DSMZ_unitig_0_quiver_consensus_1021411_1022826 or gnl_DSMZ_unitig_0_quiver_consensus_1032980_1034398 or gnl_DSMZ_unitig_0_quiver_consensus_1567961_1566486 or gnl_DSMZ_unitig_0_quiver_consensus_2879809_2881311 or gnl_DSMZ_unitig_0_quiver_consensus_3071914_3070475
   KEGG R04065; MetaNetX MNXR95745

14. 3alpha,7alpha-Dihydroxy-5beta-cholestan-26-al:NAD+ oxidoreductase, EC 1.2.1.3, 1.1.1.70
   H2O + NAD + 3alpha,7alpha-Dihydroxy-5beta-cholestan-26-al ⇌ 2 H+ + NADH + 3alpha,7alpha-Dihydroxy-5beta-cholestanate  (cytosol)
   Genes: gnl_DSMZ_unitig_0_quiver_consensus_1021411_1022826 or gnl_DSMZ_unitig_0_quiver_consensus_1032980_1034398 or gnl_DSMZ_unitig_0_quiver_consensus_1567961_1566486 or gnl_DSMZ_unitig_0_quiver_consensus_2879809_2881311 or gnl_DSMZ_unitig_0_quiver_consensus_3071914_3070475
   KEGG R04506; MetaNetX MNXR108934

15. 3,4-Dihydroxymandelaldehyde:NAD+ oxidoreductase, EC 1.2.1.5
   H2O + NAD + 3,4-Dihydroxymandelaldehyde ⇌ 2 H+ + NADH + Dihydroxymandelic acid  (cytosol)
   Genes: gnl_DSMZ_unitig_0_quiver_consensus_1021363_1022832 or gnl_DSMZ_unitig_0_quiver_consensus_1032980_1034398 or gnl_DSMZ_unitig_0_quiver_consensus_1567961_1566486 or gnl_DSMZ_unitig_0_quiver_consensus_2459042_2457567 or gnl_DSMZ_unitig_0_quiver_consensus_2879809_2881311 or gnl_DSMZ_unitig_0_quiver_consensus_3071914_3070475
   KEGG R04882; MetaNetX MNXR109188

16. 3-Methoxy-4-hydroxyphenylglycolaldehyde:NAD+ oxidoreductase, EC 1.2.1.5
   H2O + NAD + 3-Methoxy-4-hydroxyphenylglycolaldehyde ⇌ 2 H+ + NADH + Vanillylmandelic acid  (cytosol)
   Genes: gnl_DSMZ_unitig_0_quiver_consensus_1021363_1022832 or gnl_DSMZ_unitig_0_quiver_consensus_1032980_1034398 or gnl_DSMZ_unitig_0_quiver_consensus_1567961_1566486 or gnl_DSMZ_unitig_0_quiver_consensus_2459042_2457567 or gnl_DSMZ_unitig_0_quiver_consensus_2879809_2881311 or gnl_DSMZ_unitig_0_quiver_consensus_3071914_3070475
   KEGG R04891; MetaNetX MNXR109196

17. 5-Hydroxyindoleacetaldehyde:NAD+ oxidoreductase, EC 1.2.1.3, 1.1.1.70
   H2O + NAD + 5-Hydroxyindoleacetaldehyde ⇌ 2 H+ + NADH + 5-Hydroxyindoleacetate  (cytosol)
   Genes: gnl_DSMZ_unitig_0_quiver_consensus_1021411_1022826 or gnl_DSMZ_unitig_0_quiver_consensus_1032980_1034398 or gnl_DSMZ_unitig_0_quiver_consensus_1567961_1566486 or gnl_DSMZ_unitig_0_quiver_consensus_2879809_2881311 or gnl_DSMZ_unitig_0_quiver_consensus_3071914_3070475
   KEGG R04903; MetaNetX MNXR109205

18. N4-Acetylaminobutanal:NAD+ oxidoreductase, EC 1.2.1.3, 1.1.1.70
   H2O + NAD + N4-Acetylaminobutanal ⇌ 2 H+ + NADH + 4-Acetamidobutanoate  (cytosol)
   Genes: gnl_DSMZ_unitig_0_quiver_consensus_1021411_1022826 or gnl_DSMZ_unitig_0_quiver_consensus_1032980_1034398 or gnl_DSMZ_unitig_0_quiver_consensus_1567961_1566486 or gnl_DSMZ_unitig_0_quiver_consensus_2879809_2881311 or gnl_DSMZ_unitig_0_quiver_consensus_3071914_3070475
   KEGG R05050; MetaNetX MNXR101805

19. Chloroacetaldehyde:NAD+ oxidoreductase, EC 1.2.1.3, 1.1.1.70
   H2O + NAD + 2-Chloroethanal ⇌ 2 H+ + NADH + Chloroacetic acid  (cytosol)
   Genes: gnl_DSMZ_unitig_0_quiver_consensus_1021411_1022826 or gnl_DSMZ_unitig_0_quiver_consensus_1032980_1034398 or gnl_DSMZ_unitig_0_quiver_consensus_1567961_1566486 or gnl_DSMZ_unitig_0_quiver_consensus_2879809_2881311 or gnl_DSMZ_unitig_0_quiver_consensus_3071914_3070475
   KEGG R05286; MetaNetX MNXR109457

20. Aldehyde:NAD+ oxidoreductase, EC 1.2.1.3, 1.1.1.70
   H2O + NAD + Perillaldehyde ⇌ 2 H+ + NADH + Perillic acid  (cytosol)
   Genes: gnl_DSMZ_unitig_0_quiver_consensus_1021411_1022826 or gnl_DSMZ_unitig_0_quiver_consensus_1032980_1034398 or gnl_DSMZ_unitig_0_quiver_consensus_1567961_1566486 or gnl_DSMZ_unitig_0_quiver_consensus_2879809_2881311 or gnl_DSMZ_unitig_0_quiver_consensus_3071914_3070475
   KEGG R06366; MetaNetX MNXR110183

21. 1-octanal dehydrogenase (NAD+), EC 1.2.1.3, 1.1.1.70
   H2O + NAD + octanal ⇌ 2 H+ + NADH + octanoate  (cytosol)
   Genes: gnl_DSMZ_unitig_0_quiver_consensus_1021411_1022826 or gnl_DSMZ_unitig_0_quiver_consensus_1032980_1034398 or gnl_DSMZ_unitig_0_quiver_consensus_1567961_1566486 or gnl_DSMZ_unitig_0_quiver_consensus_2879809_2881311 or gnl_DSMZ_unitig_0_quiver_consensus_3071914_3070475
   MetaNetX MNXR95760

22. fatty aldehyde dehydrogenase, EC 1.2.1.3, 1.1.1.70
   H2O + NAD + 1-Octanal ⇌ 2 H+ + NADH + octanoate  (cytosol)
   Genes: gnl_DSMZ_unitig_0_quiver_consensus_1021411_1022826 or gnl_DSMZ_unitig_0_quiver_consensus_1032980_1034398 or gnl_DSMZ_unitig_0_quiver_consensus_1567961_1566486 or gnl_DSMZ_unitig_0_quiver_consensus_2879809_2881311 or gnl_DSMZ_unitig_0_quiver_consensus_3071914_3070475

23. 3-Butyn-1-al:NAD+ oxidoreductase, EC 1.2.1.3, 1.1.1.70
   H2O + NAD + 3-Butyn-1-al ⇌ 2 H+ + NADH + 3-Butynoate  (cytosol)
   Genes: gnl_DSMZ_unitig_0_quiver_consensus_1021411_1022826 or gnl_DSMZ_unitig_0_quiver_consensus_1032980_1034398 or gnl_DSMZ_unitig_0_quiver_consensus_1567961_1566486 or gnl_DSMZ_unitig_0_quiver_consensus_2879809_2881311 or gnl_DSMZ_unitig_0_quiver_consensus_3071914_3070475

Genes: gnl_DSMZ_unitig_0_quiver_consensus_1021411_1022826, gnl_DSMZ_unitig_0_quiver_consensus_1032980_1034398, gnl_DSMZ_unitig_0_quiver_consensus_1567961_1566486, gnl_DSMZ_unitig_0_quiver_consensus_2459018_2457528, gnl_DSMZ_unitig_0_quiver_consensus_2879809_2881311, gnl_DSMZ_unitig_0_quiver_consensus_3071914_3070475, gnl_DSMZ_unitig_0_quiver_consensus_3193510_3192083, gnl_DSMZ_unitig_0_quiver_consensus_1021363_1022832, gnl_DSMZ_unitig_0_quiver_consensus_2459042_2457567, gnl_DSMZ_unitig_0_quiver_consensus_1021417_1022817, gnl_DSMZ_unitig_0_quiver_consensus_1032977_1034404, gnl_DSMZ_unitig_0_quiver_consensus_1567967_1566525